bin18.mdl (vicru93/Community-scale-metabolic-modelling-in-AD): Phenylalanine, tyrosine and tryptophan biosynthesis
Organism: an organism or community that the file does not name
20 reactions and 30 genes.
The model file names no subsystems; reactions are grouped by the subsystem or pathway that their identifiers have in BiGG, VMH, KEGG or MetaCyc, so a group may be only a fragment of its pathway.

- NADP + Pretyrosine → NADPH + CO2 + L-Tyrosine in the cytosol. L-arogenate:NADP+ oxidoreductase (EC 1.3.1.79, 1.3.1.78), encoded by bin18_SPAdes_re-assembly_contigs.fa_assembly.RAST.CDS.1318 and bin18_SPAdes_re-assembly_contigs.fa_assembly.RAST.CDS.1318_mRNA. Rhea 15418, 15420; KEGG R00733; MetaNetX MNXR106659.
- NADP + Shikimate ⇌ NADPH + H+ + 3-Dehydroshikimate in the cytosol. Shikimate:NADP+ 3-oxidoreductase (EC 1.1.1.25, 1.1.1.282), encoded by bin18_SPAdes_re-assembly_contigs.fa_assembly.RAST.CDS.1313 and bin18_SPAdes_re-assembly_contigs.fa_assembly.RAST.CDS.1313_mRNA. Rhea 17740, 17739; KEGG R02413; MetaNetX MNXR104378.
- Oxaloacetate + Pretyrosine ⇌ L-Aspartate + Prephenate in the cytosol. L-arogenate:2-oxoglutarate aminotransferase (EC 2.6.1.57, 2.6.1.78), encoded by bin18_SPAdes_re-assembly_contigs.fa_assembly.RAST.CDS.33. Rhea 20448; KEGG R01731; MetaNetX MNXR107146.
- NAD + Prephenate → NADH + CO2 + p-hydroxyphenylpyruvate in the cytosol. Prephenate:NAD+ oxidoreductase(decarboxylating) (EC 1.3.1.12), encoded by bin18_SPAdes_re-assembly_contigs.fa_assembly.RAST.CDS.1316_mRNA and bin18_SPAdes_re-assembly_contigs.fa_assembly.RAST.CDS.1316. Rhea 13872, 13870; KEGG R01728; MetaNetX MNXR103121.
- H+ + Prephenate → H2O + CO2 + Phenylpyruvate in the cytosol. prephenate hydro-lyase (decarboxylating; phenylpyruvate-forming) (EC 4.2.1.91, 4.2.1.51), encoded by bin18_SPAdes_re-assembly_contigs.fa_assembly.RAST.CDS.1314 or bin18_SPAdes_re-assembly_contigs.fa_assembly.RAST.CDS.1314. Rhea 21651; KEGG R01373; MetaNetX MNXR126086, MNXR138717.
- H2O + Phosphoenolpyruvate + D-Erythrose4-phosphate → Phosphate + DAHP in the cytosol. Phosphoenolpyruvate:D-erythrose-4-phosphate C-(1-carboxyvinyl)transferase (phosphate hydrolysing, 2-carboxy-2-oxoethyl-forming) (EC 2.5.1.54, 4.1.2.15), encoded by bin18_SPAdes_re-assembly_contigs.fa_assembly.RAST.CDS.1319 and bin18_SPAdes_re-assembly_contigs.fa_assembly.RAST.CDS.1319_mRNA. Rhea 14720; KEGG R01826; MetaNetX MNXR97218.
- DAHP → Phosphate + 5-Dehydroquinate in the cytosol. 2-Dehydro-3-deoxy-D-arabino-heptonate 7-phosphate phosphate-lyase (cyclyzing) (EC 4.2.3.4), encoded by bin18_SPAdes_re-assembly_contigs.fa_assembly.RAST.CDS.1317 and bin18_SPAdes_re-assembly_contigs.fa_assembly.RAST.CDS.1317_mRNA. Rhea 21969, 21971; KEGG R03083; MetaNetX MNXR97447.
- 5-Dehydroquinate → H2O + 3-Dehydroshikimate in the cytosol. 3-Dehydroquinate hydro-lyase (EC 4.2.1.10), encoded by bin18_SPAdes_re-assembly_contigs.fa_assembly.RAST.CDS.1312_mRNA and bin18_SPAdes_re-assembly_contigs.fa_assembly.RAST.CDS.1312. Rhea 21099; KEGG R03084; MetaNetX MNXR97449.
- NAD + Pretyrosine → NADH + CO2 + L-Tyrosine in the cytosol. L-arogenate:NAD+ oxidoreductase (EC 1.3.1.79, 1.3.1.43), encoded by bin18_SPAdes_re-assembly_contigs.fa_assembly.RAST.CDS.1318 and bin18_SPAdes_re-assembly_contigs.fa_assembly.RAST.CDS.1318_mRNA. Rhea 12257; KEGG R00732; MetaNetX MNXR106658.
- ATP + Shikimate → ADP + H+ + 3-phosphoshikimate in the cytosol. ATP:shikimate 3-phosphotransferase (EC 2.7.1.71), no gene assigned. Rhea 13124; KEGG R02412; MetaNetX MNXR104379.
- Phosphoenolpyruvate + 3-phosphoshikimate ⇌ Phosphate + 5-O--1-Carboxyvinyl-3-phosphoshikimate in the cytosol. Phosphoenolpyruvate:3-phosphoshikimate 5-O-(1-carboxyvinyl)-transferase (EC 2.5.1.19), encoded by bin18_SPAdes_re-assembly_contigs.fa_assembly.RAST.CDS.1316_mRNA and bin18_SPAdes_re-assembly_contigs.fa_assembly.RAST.CDS.1316. Rhea 21259; KEGG R03460; MetaNetX MNXR103226.
- 5-O--1-Carboxyvinyl-3-phosphoshikimate → Phosphate + Chorismate in the cytosol. 5-O-(1-Carboxyvinyl)-3-phosphoshikimate phosphate-lyase (chorismate-forming) (EC 4.2.3.5), encoded by bin18_SPAdes_re-assembly_contigs.fa_assembly.RAST.CDS.1315_mRNA and bin18_SPAdes_re-assembly_contigs.fa_assembly.RAST.CDS.1315. Rhea 21021, 21023; KEGG R01714; MetaNetX MNXR96709.
- L-Glutamine + Chorismate → Pyruvate + L-Glutamate + H+ + Anthranilate in the cytosol. Chorismate pyruvate-lyase (amino-accepting) (EC 4.1.3.27), encoded by bin18_SPAdes_re-assembly_contigs.fa_assembly.RAST.CDS.878 and bin18_SPAdes_re-assembly_contigs.fa_assembly.RAST.CDS.696 and bin18_SPAdes_re-assembly_contigs.fa_assembly.RAST.CDS.878_mRNA and bin18_SPAdes_re-assembly_contigs.fa_assembly.RAST.CDS.696_mRNA. Rhea 21735; KEGG R00986; MetaNetX MNXR95843.
- Anthranilate + PRPP → PPi + H+ + N-5-phosphoribosyl-anthranilate in the cytosol. N-(5-Phospho-D-ribosyl)anthranilate:pyrophosphate phosphoribosyl-transferase (EC 2.4.2.18), encoded by bin18_SPAdes_re-assembly_contigs.fa_assembly.RAST.CDS.879 and bin18_SPAdes_re-assembly_contigs.fa_assembly.RAST.CDS.879_mRNA. Rhea 11771; KEGG R01073; MetaNetX MNXR95842.
- N-5-phosphoribosyl-anthranilate ⇌ 1-(2-carboxyphenylamino)-1-deoxyribulose 5-phosphate in the cytosol. N-(5-Phospho-beta-D-ribosyl)anthranilate ketol-isomerase (EC 5.3.1.24), encoded by bin18_SPAdes_re-assembly_contigs.fa_assembly.RAST.CDS.881_mRNA and bin18_SPAdes_re-assembly_contigs.fa_assembly.RAST.CDS.881. Rhea 21543, 21541; KEGG R03509; MetaNetX MNXR103156.
- H+ + 1-(2-carboxyphenylamino)-1-deoxyribulose 5-phosphate → H2O + CO2 + Indoleglycerol phosphate in the cytosol. 1-(2-Carboxyphenylamino)-1-deoxy-D-ribulose-5-phosphate carboxy-lyase(cyclizing) (EC 4.1.1.48), encoded by bin18_SPAdes_re-assembly_contigs.fa_assembly.RAST.CDS.880 and bin18_SPAdes_re-assembly_contigs.fa_assembly.RAST.CDS.880_mRNA. Rhea 23477, 23479; KEGG R03508; MetaNetX MNXR100814.
- Indoleglycerol phosphate ⇌ Glyceraldehyde3-phosphate + indol in the cytosol. (1S,2R)-1-C-(indol-3-yl)glycerol 3-phosphate D-glyceraldehyde-3-phosphate-lyase (EC 4.1.2.8, 4.2.1.20), encoded by bin18_SPAdes_re-assembly_contigs.fa_assembly.RAST.CDS.882 and bin18_SPAdes_re-assembly_contigs.fa_assembly.RAST.CDS.882_mRNA and bin18_SPAdes_re-assembly_contigs.fa_assembly.RAST.CDS.883 and bin18_SPAdes_re-assembly_contigs.fa_assembly.RAST.CDS.883_mRNA. Rhea 14084; KEGG R02340; MetaNetX MNXR99889.
- L-Serine + indol → H2O + L-Tryptophan in the cytosol. L-serine hydro-lyase (adding indole; L-tryptophan-forming) (EC 4.2.1.122, 4.2.1.20), encoded by bin18_SPAdes_re-assembly_contigs.fa_assembly.RAST.CDS.882 and bin18_SPAdes_re-assembly_contigs.fa_assembly.RAST.CDS.882_mRNA and bin18_SPAdes_re-assembly_contigs.fa_assembly.RAST.CDS.883 and bin18_SPAdes_re-assembly_contigs.fa_assembly.RAST.CDS.883_mRNA. Rhea 26437, 26435; KEGG R00674; MetaNetX MNXR104946.
- Chorismate → Prephenate in the cytosol. Chorismate pyruvatemutase (EC 5.4.99.5), encoded by bin18_SPAdes_re-assembly_contigs.fa_assembly.RAST.CDS.1314 or bin18_SPAdes_re-assembly_contigs.fa_assembly.RAST.CDS.1314. Rhea 13900; KEGG R01715; MetaNetX MNXR96708.
- NH3 + Chorismate → H2O + Pyruvate + H+ + Anthranilate in the cytosol. chorismate pyruvate-lyase (amino-accepting; anthranilate-forming) (EC 4.1.3.27), encoded by bin18_SPAdes_re-assembly_contigs.fa_assembly.RAST.CDS.878 and bin18_SPAdes_re-assembly_contigs.fa_assembly.RAST.CDS.696 and bin18_SPAdes_re-assembly_contigs.fa_assembly.RAST.CDS.878_mRNA and bin18_SPAdes_re-assembly_contigs.fa_assembly.RAST.CDS.696_mRNA. KEGG R00985; MetaNetX MNXR95844.